Thiomicrospira_crunogena_XCL-2_SEED_model (yw595/SEED): Folate Biosynthesis
Organism: Hydrogenovibrio crunogenus
14 reactions and 10 genes.

1. GTP 7,8-8,9-dihydrolase (rxn00302), EC 3.5.4.16
   H2O + GTP → Formamidopyrimidine nucleoside triphosphate  (cytosol)
   Genes: peg.613

2. Formamidopyrimidine nucleoside triphosphate 7,8-8,9-dihydrolase (rxn03419), EC 3.5.4.16
   H2O + Formamidopyrimidine nucleoside triphosphate ⇌ Formate + H+ + 2,5-Diaminopyrimidine nucleoside triphosphate  (cytosol)
   Genes: peg.613

3. GTP 7,8-8,9-dihydrolase (rxn03421), EC 3.5.4.16
   2,5-Diaminopyrimidine nucleoside triphosphate ⇌ 2,5-Diamino-6-(5'-triphosphoryl-3',4'-trihydroxy-2'-oxopentyl)- amino-4-oxopyrimidine  (cytosol)
   Genes: peg.613

4. 2-Amino-4-hydroxy-6-(erythro-1,2,3-trihydroxypropyl) (rxn03174), EC 3.5.4.16
   2,5-Diamino-6-(5'-triphosphoryl-3',4'-trihydroxy-2'-oxopentyl)- amino-4-oxopyrimidine → H2O + 7,8-Dihydroneopterin 3'-triphosphate  (cytosol)
   Genes: peg.613

5. 4-amino-4-deoxychorismate pyruvate-lyase (rxn03841), EC 4.1.3.38
   ADC → Pyruvate + H+ + ABEE  (cytosol)
   Genes: peg.1402

6. 2-Amino-4-hydroxy-6-hydroxymethyl-7,8-dihydropteridine:4- (rxn02200), EC 2.5.1.15
   ABEE + 6-hydroxymethyl dihydropterin ⇌ H2O + Dihydropteroate  (cytosol)
   Genes: peg.1768

7. 2-Amino-4-hydroxy-6-hydroxymethyl-7,8-dihydropteridine- (rxn02201), EC 2.5.1.15
   ABEE + 2-Amino-4-hydroxy-6-hydroxymethyl-7-8-dihydropteridinediphosphate → PPi + Dihydropteroate  (cytosol)
   Genes: peg.1768

8. 2-Amino-4-hydroxy-6-(D-erythro-1,2,3-trihydroxypropyl)-7,8- (rxn02504), EC 4.1.2.25
   Dihydroneopterin ⇌ Glycolaldehyde + 6-hydroxymethyl dihydropterin  (cytosol)
   Genes: peg.440

9. ATP:2-amino-4-hydroxy-6-hydroxymethyl-7,8-dihydropteridine (rxn02503), EC 2.7.6.3
   ATP + 6-hydroxymethyl dihydropterin ⇌ AMP + 2-Amino-4-hydroxy-6-hydroxymethyl-7-8-dihydropteridinediphosphate  (cytosol)
   Genes: peg.1884

10. 5,10-Methylenetetrahydrofolate:glycine hydroxymethyltransferase (rxn00692), EC 2.1.2.1
   H2O + Glycine + 5-10-Methylenetetrahydrofolate ⇌ L-Serine + Tetrahydrofolate  (cytosol)
   Genes: peg.1566

11. Tetrahydrofolate:L-glutamate gamma-ligase (ADP-forming) (rxn00689), EC 6.3.2.17
   ATP + L-Glutamate + Tetrahydrofolate → ADP + Phosphate + H+ + THF-L-glutamate  (cytosol)
   Genes: peg.1776

12. 5,6,7,8-Tetrahydrofolate:NADP+ oxidoreductase (rxn00686), EC 1.5.1.3
   NADP + Tetrahydrofolate ⇌ NADPH + H+ + Dihydrofolate  (cytosol)
   Genes: peg.926

13. Dihydrofolate:NADP+ oxidoreductase (rxn01602), EC 1.5.1.3
   NADP + Dihydrofolate ⇌ NADPH + H+ + Folate  (cytosol)
   Genes: peg.926

14. 5,10-methylenetetrahydrofolate:NADP+ oxidoreductase (rxn00907), EC 1.5.1.5
   NADP + 5-10-Methylenetetrahydrofolate ⇌ NADPH + 5-10-Methenyltetrahydrofolate  (cytosol)
   Genes: (peg.1409) or (peg.1506)

Genes: peg.613, peg.1768, peg.1402, peg.440, peg.1566, peg.1409, peg.1506, peg.1776, peg.926, peg.1884